One subsystem of Path2Models BMID000000142648, a genome-scale metabolic model of Fibrobacter succinogenes (strain ATCC 19169 / S85): 21 reactions and 15 genes.
The model assigns no subsystems; reactions are grouped by the KEGG pathway of their KEGG reaction, so a group may be only a fragment of its pathway. Arrows are two-way because the pipeline did not curate directions.

1. D-fructose-1,6-bisphosphate D-glyceraldehyde-3-phosphate-lyase (glycerone-phosphate-forming), EC 4.1.2.13
   D-fructofuranose 1,6-bisphosphate(4-) <-> D-glyceraldehyde 3-phosphate + glycerone phosphate  (intracellular)
   Genes: FSU_0150
   KEGG R01068, R01070

2. D-glyceraldehyde-3-phosphate:NAD+ oxidoreductase (phosphorylating), EC 1.2.1.12, 1.2.1.13, 1.2.1.59
   H(+) + NADH(2-) + 3-phosphonato-D-glyceroyl phosphate(4-) <-> D-glyceraldehyde 3-phosphate + NAD(+) + phosphate  (intracellular)
   Genes: FSU_0503
   KEGG R01061

3. D-glyceraldehyde-3-phosphate aldose-ketose-isomerase, EC 5.3.1.1
   glycerone phosphate <-> D-glyceraldehyde 3-phosphate  (intracellular)
   Genes: FSU_2922
   KEGG R01015

4. D-glyceraldehyde-3-phosphate:NADP+ oxidoreductase (phosphorylating), EC 1.2.1.13, 1.2.1.59
   H(+) + 3-phosphonato-D-glyceroyl phosphate(4-) + NADPH <-> NADP(+) + D-glyceraldehyde 3-phosphate + phosphate  (intracellular)
   Genes: FSU_0503
   KEGG R01063

5. ATP:D-fructose-6-phosphate 1-phosphotransferase, EC 2.7.1.11
   H(+) + D-fructofuranose 1,6-bisphosphate(4-) + ADP <-> ATP + beta-D-fructofuranose 6-phosphate(2-)  (intracellular)
   Genes: FSU_1790
   KEGG R00756, R04779

6. alpha-D-Glucose 6-phosphate ketol-isomerase, EC 5.3.1.9
   beta-D-fructofuranose 6-phosphate(2-) <-> alpha-D-glucose 6-phosphate(2-)  (intracellular)
   Genes: FSU_1665
   KEGG R02740

7. alpha-D-Glucose 6-phosphate ketol-isomerase, EC 5.1.3.15, 5.3.1.9
   alpha-D-glucose 6-phosphate(2-) <-> beta-D-glucose 6-phosphate(2-)  (intracellular)
   Genes: FSU_1665
   KEGG R02739

8. D-glucose-6-phosphate aldose-ketose-isomerase, EC 5.3.1.9
   beta-D-fructofuranose 6-phosphate(2-) <-> beta-D-glucose 6-phosphate(2-)  (intracellular)
   Genes: FSU_1665
   KEGG R00771, R03321

9. D-Fructose-1,6-bisphosphate 1-phosphohydrolase, EC 3.1.3.11
   H2O + D-fructofuranose 1,6-bisphosphate(4-) <-> beta-D-fructofuranose 6-phosphate(2-) + phosphate  (intracellular)
   Genes: FSU_1790
   KEGG R00762, R04780

10. ADP:D-fructose-6-phosphate 1-phosphotransferase, EC 2.7.1.146
   H(+) + AMP + D-fructofuranose 1,6-bisphosphate(4-) <-> ADP + beta-D-fructofuranose 6-phosphate(2-)  (intracellular)
   Genes: FSU_1790
   KEGG R05805, R09084

11. ATP:3-phospho-D-glycerate 1-phosphotransferase, EC 2.7.2.3
   3-phosphonato-D-glyceroyl phosphate(4-) + ADP <-> 3-phospho-D-glycerate + ATP  (intracellular)
   Genes: FSU_0796
   KEGG R01512

12. 2-Phospho-D-glycerate 2,3-phosphomutase, EC 5.4.2.1, 5.4.2.4
   3-phospho-D-glycerate <-> 2-phospho-D-glycerate  (intracellular)
   Genes: FSU_1209
   KEGG R01518

13. 2-phospho-D-glycerate hydro-lyase (phosphoenolpyruvate-forming), EC 4.2.1.11
   H2O + phosphoenolpyruvate <-> 2-phospho-D-glycerate  (intracellular)
   Genes: FSU_1724
   KEGG R00658

14. GTP:oxaloacetate carboxy-lyase (adding GTP;phosphoenolpyruvate-forming), EC 4.1.1.32
   H(+) + oxaloacetate + GTP <-> CO(2) + GDP(2-) + phosphoenolpyruvate  (intracellular)
   Genes: FSU_0213
   KEGG R00431

15. ITP:oxaloacetate carboxy-lyase (adding ITP; phosphoenolpyruvate-forming), EC 4.1.1.32, 4.1.1.49
   H(+) + CO(2) + phosphoenolpyruvate + IDP <-> ITP(3-) + oxaloacetate  (intracellular)
   Genes: FSU_0213
   KEGG R00726

16. ATP:oxaloacetate carboxy-lyase (transphosphorylating;phosphoenolpyruvate-forming), EC 4.1.1.49
   CO(2) + ADP + phosphoenolpyruvate <-> ATP + oxaloacetate  (intracellular)
   Genes: FSU_0213
   KEGG R00341

17. pyruvate:thiamin diphosphate acetaldehydetransferase (decarboxylating), EC 1.2.4.1, 2.2.1.6, 4.1.1.1
   H(+) + H(+) + pyruvate + Thiamine diphosphate <-> CO(2) + 2-Hydroxyethyl-ThPP  (intracellular)
   Genes: FSU_3283 or FSU_3284
   KEGG R00014

18. pyruvate:ferredoxin 2-oxidoreductase (CoA-acetylating), EC 1.2.7.-, 1.2.7.1
   H(+) + CO(2) + reduced ferredoxin + acetyl-CoA(4-) <-> CoA + oxidized ferredoxin + pyruvate  (intracellular)
   Genes: FSU_1495 or FSU_0139
   KEGG R01196

19. ATP:pyruvate 2-O-phosphotransferase, EC 2.7.1.40
   pyruvate + ATP <-> H(+) + ADP + phosphoenolpyruvate  (intracellular)
   Genes: FSU_3059
   KEGG R00200

20. Acetate:CoA ligase (AMP-forming), EC 6.2.1.1
   diphosphate(3-) + AMP + acetyl-CoA(4-) <-> CoA + acetate + ATP  (intracellular)
   Genes: FSU_0296
   KEGG R00235

21. Acetate:CoA ligase (ADP-forming), EC 6.2.1.13
   CoA + acetate + ATP <-> acetyl-CoA(4-) + ADP + phosphate  (intracellular)
   Genes: FSU_0296
   KEGG R00229

Genes: FSU_0150, FSU_1724, FSU_1209, FSU_0503, FSU_2922, FSU_1790, FSU_1665, FSU_0796, FSU_0213, FSU_0296, FSU_3283, FSU_3284, FSU_3059, FSU_1495, FSU_0139

Subsystem: Glycolysis / Gluconeogenesis